Pathway: Metabolic pathways - Sulfuritalea hydrogenivorans (part 1 of 8)
KEGG pathway shd01100
Organism: Sulfuritalea hydrogenivorans (Prokaryotes > Bacteria > Betaproteobacteria > Sulfuritalea)
Projected from a reference pathway through KEGG orthologs, so not all of it need apply to this organism.
Class: Pathway map

## Fatty acid biosynthesis, elongation (module M00083, complete in this genome)
1) Acetyl-[acyl-carrier protein] + Malonyl-[acyl-carrier protein] <=> Acetoacetyl-[acp]. Acetyl-[acyl-carrier protein] + Malonyl-[acyl-carrier protein] <=> Acetoacetyl-[acp] + CO2 + Acyl-carrier protein (R04355, EC 2.3.1.179). Catalysed by 3-oxoacyl-[acyl-carrier-protein] synthase II: SUTH_02198.
2) Acetoacetyl-[acp] <=> (3R)-3-Hydroxybutanoyl-[acyl-carrier protein]. (3R)-3-Hydroxybutanoyl-[acyl-carrier protein] + NADP+ <=> Acetoacetyl-[acp] + NADPH + H+ (R04533, EC 1.1.1.100). Catalysed by 3-oxoacyl-[acyl-carrier protein] reductase: SUTH_00997, bzdZ (SUTH_01657), fabG (SUTH_02200), SUTH_03223.
3) (3R)-3-Hydroxybutanoyl-[acyl-carrier protein] <=> But-2-enoyl-[acyl-carrier protein]. (3R)-3-Hydroxybutanoyl-[acyl-carrier protein] <=> But-2-enoyl-[acyl-carrier protein] + H2O (R04428, EC 4.2.1.59). Catalysed by 3-hydroxyacyl-[acyl-carrier-protein] dehydratase: SUTH_02264.
4) But-2-enoyl-[acyl-carrier protein] <=> Butyryl-[acp]. Butyryl-[acp] + NAD+ <=> But-2-enoyl-[acyl-carrier protein] + NADH + H+ (R04429, EC 1.3.1.9). Catalysed by enoyl-[acyl-carrier protein] reductase I: SUTH_02451. Alternatively: Butyryl-[acp] + NADP+ <=> But-2-enoyl-[acyl-carrier protein] + NADPH + H+ (R04430, EC 1.3.1.10). Catalysed by enoyl-[acyl-carrier protein] reductase I: SUTH_02451.
5) Butyryl-[acp] + Malonyl-[acyl-carrier protein] <=> 3-Oxohexanoyl-[acp]. Butyryl-[acp] + Malonyl-[acyl-carrier protein] <=> 3-Oxohexanoyl-[acp] + CO2 + Acyl-carrier protein (R04952, EC 2.3.1.179). Catalysed by 3-oxoacyl-[acyl-carrier-protein] synthase II: SUTH_02198.
6) 3-Oxohexanoyl-[acp] <=> (3R)-3-Hydroxyhexanoyl-[acyl-carrier protein]. (3R)-3-Hydroxyhexanoyl-[acyl-carrier protein] + NADP+ <=> 3-Oxohexanoyl-[acp] + NADPH + H+ (R04953, EC 1.1.1.100). Catalysed by 3-oxoacyl-[acyl-carrier protein] reductase: SUTH_00997, bzdZ, fabG, SUTH_03223.
7) (3R)-3-Hydroxyhexanoyl-[acyl-carrier protein] <=> trans-Hex-2-enoyl-[acp]. (3R)-3-Hydroxyhexanoyl-[acyl-carrier protein] <=> trans-Hex-2-enoyl-[acp] + H2O (R04954, EC 4.2.1.59). Catalysed by 3-hydroxyacyl-[acyl-carrier-protein] dehydratase: SUTH_02264.
8) trans-Hex-2-enoyl-[acp] <=> Hexanoyl-[acp]. Hexanoyl-[acp] + NAD+ <=> trans-Hex-2-enoyl-[acp] + NADH + H+ (R04955, EC 1.3.1.9). Catalysed by enoyl-[acyl-carrier protein] reductase I: SUTH_02451. Alternatively: Hexanoyl-[acp] + NADP+ <=> trans-Hex-2-enoyl-[acp] + NADPH + H+ (R04956, EC 1.3.1.10). Catalysed by enoyl-[acyl-carrier protein] reductase I: SUTH_02451.
9) Hexanoyl-[acp] + Malonyl-[acyl-carrier protein] <=> 3-Oxooctanoyl-[acp]. Hexanoyl-[acp] + Malonyl-[acyl-carrier protein] <=> 3-Oxooctanoyl-[acp] + CO2 + Acyl-carrier protein (R04957, EC 2.3.1.179). Catalysed by 3-oxoacyl-[acyl-carrier-protein] synthase II: SUTH_02198.
10) 3-Oxooctanoyl-[acp] <=> (3R)-3-Hydroxyoctanoyl-[acyl-carrier protein]. (3R)-3-Hydroxyoctanoyl-[acyl-carrier protein] + NADP+ <=> 3-Oxooctanoyl-[acp] + NADPH + H+ (R04536, EC 1.1.1.100). Catalysed by 3-oxoacyl-[acyl-carrier protein] reductase: SUTH_00997, bzdZ, fabG, SUTH_03223.
11) (3R)-3-Hydroxyoctanoyl-[acyl-carrier protein] <=> trans-Oct-2-enoyl-[acp]. (3R)-3-Hydroxyoctanoyl-[acyl-carrier protein] <=> trans-Oct-2-enoyl-[acp] + H2O (R04537, EC 4.2.1.59). Catalysed by 3-hydroxyacyl-[acyl-carrier-protein] dehydratase: SUTH_02264.
12) trans-Oct-2-enoyl-[acp] <=> Octanoyl-[acp]. Octanoyl-[acp] + NAD+ <=> trans-Oct-2-enoyl-[acp] + NADH + H+ (R04958, EC 1.3.1.9). Catalysed by enoyl-[acyl-carrier protein] reductase I: SUTH_02451. Alternatively: Octanoyl-[acp] + NADP+ <=> trans-Oct-2-enoyl-[acp] + NADPH + H+ (R04959, EC 1.3.1.10). Catalysed by enoyl-[acyl-carrier protein] reductase I: SUTH_02451.
13) Octanoyl-[acp] + Malonyl-[acyl-carrier protein] <=> 3-Oxodecanoyl-[acp]. Octanoyl-[acp] + Malonyl-[acyl-carrier protein] <=> 3-Oxodecanoyl-[acp] + CO2 + Acyl-carrier protein (R04960, EC 2.3.1.179). Catalysed by 3-oxoacyl-[acyl-carrier-protein] synthase II: SUTH_02198.
14) 3-Oxodecanoyl-[acp] <=> (3R)-3-Hydroxydecanoyl-[acyl-carrier protein]. (3R)-3-Hydroxydecanoyl-[acyl-carrier protein] + NADP+ <=> 3-Oxodecanoyl-[acp] + NADPH (R04534, EC 1.1.1.100). Catalysed by 3-oxoacyl-[acyl-carrier protein] reductase: SUTH_00997, bzdZ, fabG, SUTH_03223.
15) (3R)-3-Hydroxydecanoyl-[acyl-carrier protein] <=> trans-Dec-2-enoyl-[acp]. (3R)-3-Hydroxydecanoyl-[acyl-carrier protein] <=> trans-Dec-2-enoyl-[acp] + H2O (R04535, EC 4.2.1.59). Catalysed by 3-hydroxyacyl-[acyl-carrier-protein] dehydratase: SUTH_02264.
16) trans-Dec-2-enoyl-[acp] <=> Decanoyl-[acp]. Decanoyl-[acp] + NAD+ <=> trans-Dec-2-enoyl-[acp] + NADH + H+ (R04961, EC 1.3.1.9). Catalysed by enoyl-[acyl-carrier protein] reductase I: SUTH_02451. Alternatively: Decanoyl-[acp] + NADP+ <=> trans-Dec-2-enoyl-[acp] + NADPH + H+ (R04962, EC 1.3.1.10). Catalysed by enoyl-[acyl-carrier protein] reductase I: SUTH_02451.
17) Decanoyl-[acp] + Malonyl-[acyl-carrier protein] <=> 3-Oxododecanoyl-[acp]. Decanoyl-[acp] + Malonyl-[acyl-carrier protein] <=> 3-Oxododecanoyl-[acp] + CO2 + Acyl-carrier protein (R04963, EC 2.3.1.179). Catalysed by 3-oxoacyl-[acyl-carrier-protein] synthase II: SUTH_02198.
18) 3-Oxododecanoyl-[acp] <=> (3R)-3-Hydroxydodecanoyl-[acyl-carrier protein]. (3R)-3-Hydroxydodecanoyl-[acyl-carrier protein] + NADP+ <=> 3-Oxododecanoyl-[acp] + NADPH + H+ (R04964, EC 1.1.1.100). Catalysed by 3-oxoacyl-[acyl-carrier protein] reductase: SUTH_00997, bzdZ, fabG, SUTH_03223.
19) (3R)-3-Hydroxydodecanoyl-[acyl-carrier protein] <=> trans-Dodec-2-enoyl-[acp]. (3R)-3-Hydroxydodecanoyl-[acyl-carrier protein] <=> trans-Dodec-2-enoyl-[acp] + H2O (R04965, EC 4.2.1.59). Catalysed by 3-hydroxyacyl-[acyl-carrier-protein] dehydratase: SUTH_02264.
20) trans-Dodec-2-enoyl-[acp] <=> Dodecanoyl-[acyl-carrier protein]. Dodecanoyl-[acyl-carrier protein] + NAD+ <=> trans-Dodec-2-enoyl-[acp] + NADH + H+ (R04724, EC 1.3.1.9). Catalysed by enoyl-[acyl-carrier protein] reductase I: SUTH_02451. Alternatively: Dodecanoyl-[acyl-carrier protein] + NADP+ <=> trans-Dodec-2-enoyl-[acp] + NADPH + H+ (R04725, EC 1.3.1.10). Catalysed by enoyl-[acyl-carrier protein] reductase I: SUTH_02451.
21) Dodecanoyl-[acyl-carrier protein] + Malonyl-[acyl-carrier protein] <=> 3-Oxotetradecanoyl-[acp]. Dodecanoyl-[acyl-carrier protein] + Malonyl-[acyl-carrier protein] <=> 3-Oxotetradecanoyl-[acp] + CO2 + Acyl-carrier protein (R04726, EC 2.3.1.179). Catalysed by 3-oxoacyl-[acyl-carrier-protein] synthase II: SUTH_02198.
22) 3-Oxotetradecanoyl-[acp] <=> (3R)-3-Hydroxytetradecanoyl-[acyl-carrier protein]. (3R)-3-Hydroxytetradecanoyl-[acyl-carrier protein] + NADP+ <=> 3-Oxotetradecanoyl-[acp] + NADPH + H+ (R04566, EC 1.1.1.100). Catalysed by 3-oxoacyl-[acyl-carrier protein] reductase: SUTH_00997, bzdZ, fabG, SUTH_03223.
23) (3R)-3-Hydroxytetradecanoyl-[acyl-carrier protein] <=> trans-Tetradec-2-enoyl-[acp]. (3R)-3-Hydroxytetradecanoyl-[acyl-carrier protein] <=> trans-Tetradec-2-enoyl-[acp] + H2O (R04568, EC 4.2.1.59). Catalysed by 3-hydroxyacyl-[acyl-carrier-protein] dehydratase: SUTH_02264.
24) trans-Tetradec-2-enoyl-[acp] <=> Tetradecanoyl-[acp]. Tetradecanoyl-[acp] + NAD+ <=> trans-Tetradec-2-enoyl-[acp] + NADH + H+ (R04966, EC 1.3.1.9). Catalysed by enoyl-[acyl-carrier protein] reductase I: SUTH_02451. Alternatively: Tetradecanoyl-[acp] + NADP+ <=> trans-Tetradec-2-enoyl-[acp] + NADPH + H+ (R04967, EC 1.3.1.10). Catalysed by enoyl-[acyl-carrier protein] reductase I: SUTH_02451.
25) Tetradecanoyl-[acp] + Malonyl-[acyl-carrier protein] <=> 3-Oxohexadecanoyl-[acp]. Tetradecanoyl-[acp] + Malonyl-[acyl-carrier protein] <=> 3-Oxohexadecanoyl-[acp] + CO2 + Acyl-carrier protein (R04968, EC 2.3.1.179). Catalysed by 3-oxoacyl-[acyl-carrier-protein] synthase II: SUTH_02198.
26) 3-Oxohexadecanoyl-[acp] <=> (3R)-3-Hydroxypalmitoyl-[acyl-carrier protein]. (3R)-3-Hydroxypalmitoyl-[acyl-carrier protein] + NADP+ <=> 3-Oxohexadecanoyl-[acp] + NADPH + H+ (R04543, EC 1.1.1.100). Catalysed by 3-oxoacyl-[acyl-carrier protein] reductase: SUTH_00997, bzdZ, fabG, SUTH_03223.
27) (3R)-3-Hydroxypalmitoyl-[acyl-carrier protein] <=> trans-Hexadec-2-enoyl-[acp]. (3R)-3-Hydroxypalmitoyl-[acyl-carrier protein] <=> trans-Hexadec-2-enoyl-[acp] + H2O (R04544, EC 4.2.1.59). Catalysed by 3-hydroxyacyl-[acyl-carrier-protein] dehydratase: SUTH_02264.
28) trans-Hexadec-2-enoyl-[acp] <=> Hexadecanoyl-[acp]. Hexadecanoyl-[acp] + NAD+ <=> trans-Hexadec-2-enoyl-[acp] + NADH + H+ (R04969, EC 1.3.1.9). Catalysed by enoyl-[acyl-carrier protein] reductase I: SUTH_02451. Alternatively: Hexadecanoyl-[acp] + NADP+ <=> trans-Hexadec-2-enoyl-[acp] + NADPH + H+ (R04970, EC 1.3.1.10). Catalysed by enoyl-[acyl-carrier protein] reductase I: SUTH_02451.

## beta-Oxidation (module M00087, complete in this genome)
1) Palmitoyl-CoA <=> trans-Hexadec-2-enoyl-CoA. Palmitoyl-CoA + FAD <=> trans-Hexadec-2-enoyl-CoA + FADH2 (R01279, EC 1.3.8.7, 1.3.8.8). Catalysed by acyl-CoA dehydrogenase: SUTH_01127, SUTH_01526; long-chain-acyl-CoA dehydrogenase: SUTH_00089.
2) trans-Hexadec-2-enoyl-CoA <=> (S)-3-Hydroxyhexadecanoyl-CoA. (S)-3-Hydroxyhexadecanoyl-CoA <=> trans-Hexadec-2-enoyl-CoA + H2O (R04738, EC 4.2.1.17). Catalysed by enoyl-CoA hydratase: SUTH_03028; 3-hydroxyacyl-CoA dehydrogenase / enoyl-CoA hydratase / 3-hydroxybutyryl-CoA epimerase: SUTH_00073, SUTH_00091.
3) (S)-3-Hydroxyhexadecanoyl-CoA <=> 3-Oxopalmitoyl-CoA. (S)-3-Hydroxyhexadecanoyl-CoA + NAD+ <=> 3-Oxopalmitoyl-CoA + NADH + H+ (R04737, EC 1.1.1.35). Catalysed by 3-hydroxyacyl-CoA dehydrogenase / enoyl-CoA hydratase / 3-hydroxybutyryl-CoA epimerase: SUTH_00073, SUTH_00091; 3-hydroxyacyl-CoA dehydrogenase: SUTH_01134, fadB (SUTH_01483).
4) 3-Oxopalmitoyl-CoA <=> Tetradecanoyl-CoA + Acetyl-CoA. Tetradecanoyl-CoA + Acetyl-CoA <=> CoA + 3-Oxopalmitoyl-CoA (R03991, EC 2.3.1.16). Catalysed by acetyl-CoA acyltransferase: SUTH_01484.
5) Tetradecanoyl-CoA <=> trans-Tetradec-2-enoyl-CoA. Tetradecanoyl-CoA + FAD <=> trans-Tetradec-2-enoyl-CoA + FADH2 (R03990, EC 1.3.8.7, 1.3.8.8). Catalysed by acyl-CoA dehydrogenase: SUTH_01127, SUTH_01526; long-chain-acyl-CoA dehydrogenase: SUTH_00089.
6) trans-Tetradec-2-enoyl-CoA <=> (S)-3-Hydroxytetradecanoyl-CoA. (S)-3-Hydroxytetradecanoyl-CoA <=> trans-Tetradec-2-enoyl-CoA + H2O (R04740, EC 4.2.1.17). Catalysed by enoyl-CoA hydratase: SUTH_03028; 3-hydroxyacyl-CoA dehydrogenase / enoyl-CoA hydratase / 3-hydroxybutyryl-CoA epimerase: SUTH_00073, SUTH_00091.
7) (S)-3-Hydroxytetradecanoyl-CoA <=> 3-Oxotetradecanoyl-CoA. (S)-3-Hydroxytetradecanoyl-CoA + NAD+ <=> 3-Oxotetradecanoyl-CoA + NADH (R04739, EC 1.1.1.35). Catalysed by 3-hydroxyacyl-CoA dehydrogenase / enoyl-CoA hydratase / 3-hydroxybutyryl-CoA epimerase: SUTH_00073, SUTH_00091; 3-hydroxyacyl-CoA dehydrogenase: SUTH_01134, fadB.
8) 3-Oxotetradecanoyl-CoA <=> Lauroyl-CoA + Acetyl-CoA. Lauroyl-CoA + Acetyl-CoA <=> CoA + 3-Oxotetradecanoyl-CoA (R03858, EC 2.3.1.16). Catalysed by acetyl-CoA acyltransferase: SUTH_01484.
9) Lauroyl-CoA <=> 2-trans-Dodecenoyl-CoA. Lauroyl-CoA + FAD <=> 2-trans-Dodecenoyl-CoA + FADH2 (R03857, EC 1.3.8.7, 1.3.8.8). Catalysed by acyl-CoA dehydrogenase: SUTH_01127, SUTH_01526; long-chain-acyl-CoA dehydrogenase: SUTH_00089.
10) 2-trans-Dodecenoyl-CoA <=> (S)-3-Hydroxydodecanoyl-CoA. (S)-3-Hydroxydodecanoyl-CoA <=> 2-trans-Dodecenoyl-CoA + H2O (R04170, EC 4.2.1.17). Catalysed by enoyl-CoA hydratase: SUTH_03028; 3-hydroxyacyl-CoA dehydrogenase / enoyl-CoA hydratase / 3-hydroxybutyryl-CoA epimerase: SUTH_00073, SUTH_00091.
11) (S)-3-Hydroxydodecanoyl-CoA <=> 3-Oxododecanoyl-CoA. (S)-3-Hydroxydodecanoyl-CoA + NAD+ <=> 3-Oxododecanoyl-CoA + NADH + H+ (R04741, EC 1.1.1.35). Catalysed by 3-hydroxyacyl-CoA dehydrogenase / enoyl-CoA hydratase / 3-hydroxybutyryl-CoA epimerase: SUTH_00073, SUTH_00091; 3-hydroxyacyl-CoA dehydrogenase: SUTH_01134, fadB.
12) 3-Oxododecanoyl-CoA <=> Decanoyl-CoA + Acetyl-CoA. Decanoyl-CoA + Acetyl-CoA <=> CoA + 3-Oxododecanoyl-CoA (R04742, EC 2.3.1.16). Catalysed by acetyl-CoA acyltransferase: SUTH_01484.
13) Decanoyl-CoA <=> trans-Dec-2-enoyl-CoA. Decanoyl-CoA + FAD <=> trans-Dec-2-enoyl-CoA + FADH2 (R04754, EC 1.3.8.7, 1.3.8.8). Catalysed by acyl-CoA dehydrogenase: SUTH_01127, SUTH_01526; long-chain-acyl-CoA dehydrogenase: SUTH_00089.
14) trans-Dec-2-enoyl-CoA <=> (S)-Hydroxydecanoyl-CoA. (S)-Hydroxydecanoyl-CoA <=> trans-Dec-2-enoyl-CoA + H2O (R04744, EC 4.2.1.17). Catalysed by enoyl-CoA hydratase: SUTH_03028; 3-hydroxyacyl-CoA dehydrogenase / enoyl-CoA hydratase / 3-hydroxybutyryl-CoA epimerase: SUTH_00073, SUTH_00091.
15) (S)-Hydroxydecanoyl-CoA <=> 3-Oxodecanoyl-CoA. (S)-Hydroxydecanoyl-CoA + NAD+ <=> 3-Oxodecanoyl-CoA + NADH + H+ (R04743, EC 1.1.1.35). Catalysed by 3-hydroxyacyl-CoA dehydrogenase: SUTH_01134, fadB.
16) 3-Oxodecanoyl-CoA <=> Octanoyl-CoA + Acetyl-CoA. Octanoyl-CoA + Acetyl-CoA <=> CoA + 3-Oxodecanoyl-CoA (R03778, EC 2.3.1.16). Catalysed by acetyl-CoA acyltransferase: SUTH_01484.
17) Octanoyl-CoA <=> trans-Oct-2-enoyl-CoA. Octanoyl-CoA + FAD <=> trans-Oct-2-enoyl-CoA + FADH2 (R03777, EC 1.3.8.7, 1.3.8.8). Catalysed by acyl-CoA dehydrogenase: SUTH_01127, SUTH_01526; long-chain-acyl-CoA dehydrogenase: SUTH_00089.
18) trans-Oct-2-enoyl-CoA <=> (S)-3-Hydroxyoctanoyl-CoA. (S)-3-Hydroxyoctanoyl-CoA <=> trans-Oct-2-enoyl-CoA + H2O (R04746, EC 4.2.1.17). Catalysed by enoyl-CoA hydratase: SUTH_03028; 3-hydroxyacyl-CoA dehydrogenase / enoyl-CoA hydratase / 3-hydroxybutyryl-CoA epimerase: SUTH_00073, SUTH_00091.
19) (S)-3-Hydroxyoctanoyl-CoA <=> 3-Oxooctanoyl-CoA. (S)-3-Hydroxyoctanoyl-CoA + NAD+ <=> 3-Oxooctanoyl-CoA + NADH + H+ (R04745, EC 1.1.1.35). Catalysed by 3-hydroxyacyl-CoA dehydrogenase / enoyl-CoA hydratase / 3-hydroxybutyryl-CoA epimerase: SUTH_00073, SUTH_00091; 3-hydroxyacyl-CoA dehydrogenase: SUTH_01134, fadB.
20) 3-Oxooctanoyl-CoA <=> Hexanoyl-CoA + Acetyl-CoA. Hexanoyl-CoA + Acetyl-CoA <=> CoA + 3-Oxooctanoyl-CoA (R04747, EC 2.3.1.16). Catalysed by acetyl-CoA acyltransferase: SUTH_01484.
21) Hexanoyl-CoA <=> trans-Hex-2-enoyl-CoA. Hexanoyl-CoA + FAD <=> trans-Hex-2-enoyl-CoA + FADH2 (R04751, EC 1.3.8.1, 1.3.8.7, 1.3.8.8). Catalysed by butyryl-CoA dehydrogenase: SUTH_00539; acyl-CoA dehydrogenase: SUTH_01127, SUTH_01526; long-chain-acyl-CoA dehydrogenase: SUTH_00089.
22) trans-Hex-2-enoyl-CoA <=> (S)-Hydroxyhexanoyl-CoA. (S)-Hydroxyhexanoyl-CoA <=> trans-Hex-2-enoyl-CoA + H2O (R04749, EC 4.2.1.17). Catalysed by enoyl-CoA hydratase: SUTH_03028; 3-hydroxyacyl-CoA dehydrogenase / enoyl-CoA hydratase / 3-hydroxybutyryl-CoA epimerase: SUTH_00073, SUTH_00091.
23) (S)-Hydroxyhexanoyl-CoA <=> 3-Oxohexanoyl-CoA. (S)-Hydroxyhexanoyl-CoA + NAD+ <=> 3-Oxohexanoyl-CoA + NADH + H+ (R04748, EC 1.1.1.35). Catalysed by 3-hydroxyacyl-CoA dehydrogenase / enoyl-CoA hydratase / 3-hydroxybutyryl-CoA epimerase: SUTH_00073, SUTH_00091; 3-hydroxyacyl-CoA dehydrogenase: SUTH_01134, fadB.
24) 3-Oxohexanoyl-CoA <=> Butanoyl-CoA + Acetyl-CoA. Acetyl-CoA + Butanoyl-CoA <=> CoA + 3-Oxohexanoyl-CoA (R01177, EC 2.3.1.16, 2.3.1.9). Catalysed by acetyl-CoA C-acetyltransferase: SUTH_00071, SUTH_00090, SUTH_00404, SUTH_00537, thlA (SUTH_01122), SUTH_01133; acetyl-CoA acyltransferase: SUTH_01484.
25) Butanoyl-CoA <=> Crotonoyl-CoA. Butanoyl-CoA + FAD <=> FADH2 + Crotonoyl-CoA (R01175, EC 1.3.8.1, 1.3.8.7). Catalysed by butyryl-CoA dehydrogenase: SUTH_00539; acyl-CoA dehydrogenase: SUTH_01127, SUTH_01526.
26) Crotonoyl-CoA <=> (S)-3-Hydroxybutanoyl-CoA. (S)-3-Hydroxybutanoyl-CoA <=> Crotonoyl-CoA + H2O (R03026, EC 4.2.1.17). Catalysed by enoyl-CoA hydratase: SUTH_03028; 3-hydroxyacyl-CoA dehydrogenase / enoyl-CoA hydratase / 3-hydroxybutyryl-CoA epimerase: SUTH_00073, SUTH_00091.
27) (S)-3-Hydroxybutanoyl-CoA <=> Acetoacetyl-CoA. (S)-3-Hydroxybutanoyl-CoA + NAD+ <=> Acetoacetyl-CoA + NADH + H+ (R01975, EC 1.1.1.35). Catalysed by 3-hydroxyacyl-CoA dehydrogenase / enoyl-CoA hydratase / 3-hydroxybutyryl-CoA epimerase: SUTH_00073, SUTH_00091; 3-hydroxyacyl-CoA dehydrogenase: SUTH_01134, fadB.
28) Acetoacetyl-CoA <=> Acetyl-CoA. 2 Acetyl-CoA <=> CoA + Acetoacetyl-CoA (R00238, EC 2.3.1.16, 2.3.1.9). Catalysed by acetyl-CoA C-acetyltransferase: SUTH_00071, SUTH_00090, SUTH_00404, SUTH_00537, thlA, SUTH_01133; acetyl-CoA acyltransferase: SUTH_01484.

## Citrate cycle (TCA cycle, Krebs cycle) (module M00009, complete in this genome)
1) Acetyl-CoA + Oxaloacetate <=> Citrate. Citrate + CoA <=> Acetyl-CoA + H2O + Oxaloacetate (R00351, EC 2.3.3.1). Catalysed by citrate synthase: gltA (SUTH_01805).
2) Citrate <=> Isocitrate. Citrate <=> cis-Aconitate + H2O (R01325, EC 4.2.1.3). Catalysed by aconitate hydratase 2 / 2-methylisocitrate dehydratase: SUTH_01796. Then: Isocitrate <=> cis-Aconitate + H2O (R01900, EC 4.2.1.3). Catalysed by aconitate hydratase 2 / 2-methylisocitrate dehydratase: SUTH_01796. Alternatively: Citrate <=> Isocitrate (R01324, EC 4.2.1.3). Catalysed by aconitate hydratase 2 / 2-methylisocitrate dehydratase: SUTH_01796.
3) Isocitrate <=> 2-Oxoglutarate. Isocitrate + NADP+ <=> Oxalosuccinate + NADPH + H+ (R01899, EC 1.1.1.42). Catalysed by isocitrate dehydrogenase: icd (SUTH_01090). Then: Oxalosuccinate <=> 2-Oxoglutarate + CO2 (R00268, EC 1.1.1.42). Catalysed by isocitrate dehydrogenase: icd. Alternatively: Isocitrate + NADP+ <=> 2-Oxoglutarate + CO2 + NADPH + H+ (R00267, EC 1.1.1.42). Catalysed by isocitrate dehydrogenase: icd. Alternatively: Isocitrate + NAD+ <=> 2-Oxoglutarate + CO2 + NADH + H+ (R00709, EC 1.1.1.41). Catalysed by isocitrate dehydrogenase (NAD+): SUTH_02229.
4) 2-Oxoglutarate + Enzyme N6-(lipoyl)lysine => [Dihydrolipoyllysine-residue succinyltransferase] S-succinyldihydrolipoyllysine. 2-Oxoglutarate + Thiamin diphosphate <=> 3-Carboxy-1-hydroxypropyl-ThPP + CO2 (R00621, EC 1.2.4.2). Catalysed by 2-oxoglutarate dehydrogenase E1 component: SUTH_01806. Then: 3-Carboxy-1-hydroxypropyl-ThPP + Enzyme N6-(lipoyl)lysine <=> [Dihydrolipoyllysine-residue succinyltransferase] S-succinyldihydrolipoyllysine + Thiamin diphosphate (R03316, EC 1.2.4.2). Catalysed by 2-oxoglutarate dehydrogenase E1 component: SUTH_01806. Alternatively: 2-Oxoglutarate + Enzyme N6-(lipoyl)lysine <=> [Dihydrolipoyllysine-residue succinyltransferase] S-succinyldihydrolipoyllysine + CO2 (R01700, EC 1.2.4.2). Catalysed by 2-oxoglutarate dehydrogenase E1 component: SUTH_01806.
5) [Dihydrolipoyllysine-residue succinyltransferase] S-succinyldihydrolipoyllysine => Succinyl-CoA + Enzyme N6-(dihydrolipoyl)lysine. Succinyl-CoA + Enzyme N6-(dihydrolipoyl)lysine <=> CoA + [Dihydrolipoyllysine-residue succinyltransferase] S-succinyldihydrolipoyllysine (R02570, EC 2.3.1.61). Catalysed by 2-oxoglutarate dehydrogenase E2 component (dihydrolipoamide succinyltransferase): SUTH_01807.
6) Enzyme N6-(dihydrolipoyl)lysine <=> Enzyme N6-(lipoyl)lysine. Enzyme N6-(dihydrolipoyl)lysine + NAD+ <=> Enzyme N6-(lipoyl)lysine + NADH + H+ (R07618, EC 1.8.1.4). Catalysed by dihydrolipoyl dehydrogenase: SUTH_00741, SUTH_01808.
* Alternative to steps 4-5: 2-Oxoglutarate <=> Succinyl-CoA. 2 Reduced ferredoxin + Succinyl-CoA + CO2 + 2 H+ <=> 2 Oxidized ferredoxin + 2-Oxoglutarate + CoA (R01197, EC 1.2.7.11, 1.2.7.3). Catalysed by 2-oxoglutarate/2-oxoacid ferredoxin oxidoreductase subunit alpha: korA (SUTH_02828); 2-oxoglutarate/2-oxoacid ferredoxin oxidoreductase subunit beta: korB1 (SUTH_02827).
7) Succinyl-CoA <=> Succinate. ATP + Succinate + CoA <=> ADP + Orthophosphate + Succinyl-CoA (R00405, EC 6.2.1.5). Catalysed by succinyl-CoA synthetase alpha subunit: SUTH_02802; succinyl-CoA synthetase beta subunit: SUTH_02803.
8) Succinate <=> Fumarate. Quinone + Succinate <=> Hydroquinone + Fumarate (R02164, EC 1.3.5.1). Catalysed by succinate dehydrogenase flavoprotein subunit: SUTH_01802; succinate dehydrogenase iron-sulfur subunit: sdhB (SUTH_01803); succinate dehydrogenase cytochrome b subunit: SUTH_01800; succinate dehydrogenase membrane anchor subunit: SUTH_01801; succinate dehydrogenase flavoprotein subunit: SUTH_01374; succinate dehydrogenase iron-sulfur subunit: SUTH_01373; succinate dehydrogenase subunit C: SUTH_01372; succinate dehydrogenase subunit D: SUTH_01371.
9) Fumarate <=> (S)-Malate. (S)-Malate <=> Fumarate + H2O (R01082, EC 4.2.1.2). Catalysed by fumarate hydratase, class I: SUTH_02309.
10) (S)-Malate <=> Oxaloacetate. (S)-Malate + NAD+ <=> Oxaloacetate + NADH + H+ (R00342, EC 1.1.1.37). Catalysed by malate dehydrogenase: mdh (SUTH_01798).

## Tetrahydrofolate biosynthesis, GTP => THF (module M00126, complete in this genome)
1) GTP <=> Formamidopyrimidine nucleoside triphosphate. GTP + H2O <=> Formamidopyrimidine nucleoside triphosphate (R00428, EC 3.5.4.16). Catalysed by GTP cyclohydrolase IB: SUTH_02690.
2) Formamidopyrimidine nucleoside triphosphate <=> 2,5-Diaminopyrimidine nucleoside triphosphate. Formamidopyrimidine nucleoside triphosphate + H2O <=> 2,5-Diaminopyrimidine nucleoside triphosphate + Formate (R05046, EC 3.5.4.16). Catalysed by GTP cyclohydrolase IB: SUTH_02690.
3) 2,5-Diaminopyrimidine nucleoside triphosphate <=> 2,5-Diamino-6-(5'-triphosphoryl-3',4'-trihydroxy-2'-oxopentyl)-amino-4-oxopyrimidine (R05048, EC 3.5.4.16). Catalysed by GTP cyclohydrolase IB: SUTH_02690.
4) 2,5-Diamino-6-(5'-triphosphoryl-3',4'-trihydroxy-2'-oxopentyl)-amino-4-oxopyrimidine <=> 7,8-Dihydroneopterin 3'-triphosphate. 7,8-Dihydroneopterin 3'-triphosphate + H2O <=> 2,5-Diamino-6-(5'-triphosphoryl-3',4'-trihydroxy-2'-oxopentyl)-amino-4-oxopyrimidine (R04639, EC 3.5.4.16). Catalysed by GTP cyclohydrolase IB: SUTH_02690.
5) 7,8-Dihydroneopterin 3'-triphosphate <=> Dihydroneopterin phosphate. 7,8-Dihydroneopterin 3'-triphosphate + H2O <=> Dihydroneopterin phosphate + Diphosphate (R04638, EC 3.6.1.67). Catalysed by dihydroneopterin triphosphate diphosphatase: ntpA (SUTH_00340).
6) Dihydroneopterin phosphate <=> 7,8-Dihydroneopterin. Reaction R04621. No gene is listed for this step.
7) 7,8-Dihydroneopterin <=> 6-(Hydroxymethyl)-7,8-dihydropterin. 7,8-Dihydroneopterin <=> Glycolaldehyde + 6-(Hydroxymethyl)-7,8-dihydropterin (R03504, EC 4.1.2.25). Catalysed by 7,8-dihydroneopterin aldolase/epimerase/oxygenase: folB (SUTH_03249).
8) 6-(Hydroxymethyl)-7,8-dihydropterin <=> 6-Hydroxymethyl-7,8-dihydropterin diphosphate. ATP + 6-(Hydroxymethyl)-7,8-dihydropterin <=> AMP + 6-Hydroxymethyl-7,8-dihydropterin diphosphate (R03503, EC 2.7.6.3). Catalysed by 2-amino-4-hydroxy-6-hydroxymethyldihydropteridine diphosphokinase: SUTH_02752.
9) From the product of step 7: 6-(Hydroxymethyl)-7,8-dihydropterin <=> Dihydropteroate. 6-(Hydroxymethyl)-7,8-dihydropterin + 4-Aminobenzoate <=> Dihydropteroate + H2O (R03066, EC 2.5.1.15). Catalysed by dihydropteroate synthase: SUTH_01347.
10) From the product of step 8: 6-Hydroxymethyl-7,8-dihydropterin diphosphate <=> Dihydropteroate. 6-Hydroxymethyl-7,8-dihydropterin diphosphate + 4-Aminobenzoate <=> Diphosphate + Dihydropteroate (R03067, EC 2.5.1.15). Catalysed by dihydropteroate synthase: SUTH_01347.
11) Dihydropteroate <=> Dihydrofolate. ATP + Dihydropteroate + L-Glutamate <=> ADP + Orthophosphate + Dihydrofolate (R02237, EC 6.3.2.12, 6.3.2.17). Catalysed by dihydrofolate synthase / folylpolyglutamate synthase: SUTH_01307.
12) Dihydrofolate <=> Tetrahydrofolate. Tetrahydrofolate + NAD+ <=> Dihydrofolate + NADH + H+ (R00936, EC 1.5.1.3). Catalysed by dihydrofolate reductase: SUTH_03178. Alternatively: Tetrahydrofolate + NADP+ <=> Dihydrofolate + NADPH + H+ (R00939, EC 1.5.1.3). Catalysed by dihydrofolate reductase: SUTH_03178.

## De novo purine biosynthesis, PRPP + glutamine => IMP (module M00048, complete in this genome)
1) 5-Phospho-alpha-D-ribose 1-diphosphate + L-Glutamine <=> 5-Phosphoribosylamine. 5-Phosphoribosylamine + Diphosphate + L-Glutamate <=> L-Glutamine + 5-Phospho-alpha-D-ribose 1-diphosphate + H2O (R01072, EC 2.4.2.14). Catalysed by amidophosphoribosyltransferase: purF (SUTH_01310).
2) 5-Phosphoribosylamine <=> 5'-Phosphoribosylglycinamide. ATP + 5-Phosphoribosylamine + Glycine <=> ADP + Orthophosphate + 5'-Phosphoribosylglycinamide (R04144, EC 6.3.4.13). Catalysed by phosphoribosylamine---glycine ligase: SUTH_00791.
3) 5'-Phosphoribosylglycinamide <=> 5'-Phosphoribosyl-N-formylglycinamide. 10-Formyltetrahydrofolate + 5'-Phosphoribosylglycinamide <=> Tetrahydrofolate + 5'-Phosphoribosyl-N-formylglycinamide (R04325, EC 2.1.2.2). Catalysed by phosphoribosylglycinamide formyltransferase 1: SUTH_02661. Alternatively: Formate + ATP + 5'-Phosphoribosylglycinamide <=> ADP + Orthophosphate + 5'-Phosphoribosyl-N-formylglycinamide (R06974, EC 6.3.1.21). Catalysed by phosphoribosylglycinamide formyltransferase 2: purT (SUTH_00555).
4) 5'-Phosphoribosyl-N-formylglycinamide <=> 2-(Formamido)-N1-(5'-phosphoribosyl)acetamidine. ATP + 5'-Phosphoribosyl-N-formylglycinamide + L-Glutamine + H2O <=> ADP + Orthophosphate + 2-(Formamido)-N1-(5'-phosphoribosyl)acetamidine + L-Glutamate (R04463, EC 6.3.5.3). Catalysed by phosphoribosylformylglycinamidine synthase: purL (SUTH_02225).
5) 2-(Formamido)-N1-(5'-phosphoribosyl)acetamidine <=> Aminoimidazole ribotide. ATP + 2-(Formamido)-N1-(5'-phosphoribosyl)acetamidine <=> ADP + Orthophosphate + Aminoimidazole ribotide (R04208, EC 6.3.3.1). Catalysed by phosphoribosylformylglycinamidine cyclo-ligase: SUTH_02668.
6) Aminoimidazole ribotide <=> 5-Carboxyamino-1-(5-phospho-D-ribosyl)imidazole. ATP + Aminoimidazole ribotide + HCO3- <=> ADP + Orthophosphate + 5-Carboxyamino-1-(5-phospho-D-ribosyl)imidazole (R07404, EC 6.3.4.18). Catalysed by 5-(carboxyamino)imidazole ribonucleotide synthase: SUTH_00792.
7) 5-Carboxyamino-1-(5-phospho-D-ribosyl)imidazole <=> 1-(5-Phospho-D-ribosyl)-5-amino-4-imidazolecarboxylate (R07405, EC 5.4.99.18). Catalysed by 5-(carboxyamino)imidazole ribonucleotide mutase: purE (SUTH_02990).
8) 1-(5-Phospho-D-ribosyl)-5-amino-4-imidazolecarboxylate <=> 1-(5'-Phosphoribosyl)-5-amino-4-(N-succinocarboxamide)-imidazole. ATP + 1-(5-Phospho-D-ribosyl)-5-amino-4-imidazolecarboxylate + L-Aspartate <=> ADP + Orthophosphate + 1-(5'-Phosphoribosyl)-5-amino-4-(N-succinocarboxamide)-imidazole (R04591, EC 6.3.2.6). Catalysed by phosphoribosylaminoimidazole-succinocarboxamide synthase: hemH (SUTH_00769).
9) 1-(5'-Phosphoribosyl)-5-amino-4-(N-succinocarboxamide)-imidazole <=> 1-(5'-Phosphoribosyl)-5-amino-4-imidazolecarboxamide. 1-(5'-Phosphoribosyl)-5-amino-4-(N-succinocarboxamide)-imidazole <=> Fumarate + 1-(5'-Phosphoribosyl)-5-amino-4-imidazolecarboxamide (R04559, EC 4.3.2.2). Catalysed by adenylosuccinate lyase: purB (SUTH_02715).
10) 1-(5'-Phosphoribosyl)-5-amino-4-imidazolecarboxamide <=> 1-(5'-Phosphoribosyl)-5-formamido-4-imidazolecarboxamide. 10-Formyltetrahydrofolate + 1-(5'-Phosphoribosyl)-5-amino-4-imidazolecarboxamide <=> Tetrahydrofolate + 1-(5'-Phosphoribosyl)-5-formamido-4-imidazolecarboxamide (R04560, EC 2.1.2.3). Catalysed by phosphoribosylaminoimidazolecarboxamide formyltransferase / IMP cyclohydrolase: purH (SUTH_00790).
11) 1-(5'-Phosphoribosyl)-5-formamido-4-imidazolecarboxamide <=> IMP. IMP + H2O <=> 1-(5'-Phosphoribosyl)-5-formamido-4-imidazolecarboxamide (R01127, EC 3.5.4.10). Catalysed by phosphoribosylaminoimidazolecarboxamide formyltransferase / IMP cyclohydrolase: purH.

## Valine/isoleucine biosynthesis, pyruvate => valine / 2-oxobutanoate => isoleucine (module M00019, complete in this genome)
1) Pyruvate <=> (S)-2-Acetolactate. (S)-2-Acetolactate + CO2 <=> 2 Pyruvate (R00226, EC 2.2.1.6). Catalysed by acetolactate synthase I/II/III large subunit: SUTH_02084, SUTH_02682, SUTH_02704, SUTH_02778; acetolactate synthase I/III small subunit: ilvH (SUTH_02703).
2) (S)-2-Acetolactate <=> 3-Hydroxy-3-methyl-2-oxobutanoic acid (R05071, EC 1.1.1.86). Catalysed by ketol-acid reductoisomerase: ilvC (SUTH_02702).
